2702.423 (emmamglass/bacterialvaginosis_interactions): Pentose and glucuronate interconversions
Organism: Gardnerella vaginalis
7 reactions and 7 genes.
The model file names no subsystems; reactions are grouped by the subsystem or pathway that their identifiers have in BiGG, VMH, KEGG or MetaCyc, so a group may be only a fragment of its pathway.
Identifiers like gvg:HMPREF0421_20691 are KEGG genes, often of other species, which seem to stand in for this genome's matching genes.

1. 2-Dehydro-3-Deoxy-D-Pentonate Glycolaldehyde-Lyase (Pyruvate-Forming) (rxn01306_c), EC 4.1.2.28
   2-Dehydro-3-deoxy-D-xylonate ⇌ Pyruvate + Glycolaldehyde  (cytosol)
   Genes: gvg:HMPREF0421_20691 or est:DN752_12410

2. Xylulokinase (rxn32122_c), EC 2.7.1.17
   D-Lyxulose + ATP ⇌ D-Xylulose5-phosphate + ADP + H+  (cytosol)
   Genes: gvg:HMPREF0421_21244

3. L-ribulose-5-phosphate 4-epimerase (rxn04082_c), EC 5.1.3.4
   L-ribulose-5-phosphate ⇌ D-Xylulose5-phosphate  (cytosol)
   Genes: gvg:HMPREF0421_20373

4. L-Arabinose aldose-ketose-isomerase (rxn15245_c), EC 5.3.1.4
   alpha-L-Arabinose ⇌ L-Ribulose  (cytosol)
   Genes: gvg:HMPREF0421_20374

5. ATP:L-ribulose 5-phosphotransferase (rxn01763_c), EC 2.7.1.16
   ATP + L-Ribulose ⇌ L-ribulose-5-phosphate + ADP + H+  (cytosol)
   Genes: lpl:lp_3556

6. ATP:D-ribulose 5-phosphotransferase (rxn15219_c), EC 2.7.1.16
   alpha-D-Ribulose + ATP ⇌ ADP + H+ + D-Ribulose5-phosphate  (cytosol)
   Genes: lpl:lp_3556

7. GALU (rxn38117_c), EC 2.7.7.9
   UTP + Glucose-1-phosphate ⇌ PPi + UDP-glucose  (cytosol)
   Genes: gvh:HMPREF9231_0746

Genes: gvg:HMPREF0421_20691, est:DN752_12410, gvg:HMPREF0421_21244, gvg:HMPREF0421_20374, gvg:HMPREF0421_20373, lpl:lp_3556, gvh:HMPREF9231_0746